EMBL GEMs Streptomyces paucisporeus CGMCC 4 2025: Murein Biosynthesis
Organism: Streptomyces paucisporeus CGMCC 4 2025
10 reactions and 5 genes.
The model file names no subsystems; reactions are grouped by the subsystem or pathway that their identifiers have in BiGG, VMH, KEGG or MetaCyc, so a group may be only a fragment of its pathway.

1. Murein D,D-carboxypeptidase (murein5p3p) (periplasm) (MDDCP5pp), EC 3.4.16.4
   H2O + Two linked disacharide pentapeptide and tripeptide murein units (uncrosslinked, middle of chain) -> D-Alanine + Two linked disacharide tetrapeptide and tripeptide murein units (uncrosslinked, middle of chain)  (periplasm)
   Genes: WP_073499136.1 or WP_079190304.1

2. Murein polymerizing transglycosylase (MPTG)
   2 Undecaprenyl-diphospho-N-acetylmuramoyl-(N-acetylglucosamine)-L-ala-D-glu-meso-2,6-diaminopimeloyl-D-ala-D-ala [cytosol] -> 2 H+ [cytosol] + 2 Undecaprenyl diphosphate [cytosol] + Two linked disacharide pentapeptide murein units (uncrosslinked, middle of chain) [periplasm]
   Genes: WP_073494875.1 or WP_073497286.1

3. Murein crosslinking transpeptidase 1A:(A2pm->D-ala) (periplasm) (MCTP1App)
   Two linked disacharide pentapeptide murein units (uncrosslinked, middle of chain) -> D-Alanine + Two disacharide linked murein units, pentapeptide crosslinked tetrapeptide (A2pm->D-ala) (middle of chain)  (periplasm)
   Genes: WP_073493941.1

4. Murein D,D-carboxypeptidase (murein5px4p) (periplasm) (MDDCP1pp), EC 3.4.16.4
   H2O + Two disacharide linked murein units, pentapeptide crosslinked tetrapeptide (A2pm->D-ala) (middle of chain) -> D-Alanine + Two disacharide linked murein units, tetrapeptide corsslinked tetrapeptide (A2pm->D-ala) (middle of chain)  (periplasm)
   Genes: WP_073499136.1 or WP_079190304.1

5. Murein crosslinking transpeptidase 1B:(A2pm->A2pm) (periplasm) (MCTP1Bpp)
   Two linked disacharide pentapeptide murein units (uncrosslinked, middle of chain) -> D-Alanyl-D-alanine + Two disacharide linked murein units, pentapeptide corsslinked tripeptide (A2pm->A2pm) (middle of chain)  (periplasm)
   Genes: WP_073493941.1

6. Murein D,D-carboxypeptidase (murein5p5p) (periplasm) (MDDCP3pp), EC 3.4.16.4
   H2O + Two linked disacharide pentapeptide murein units (uncrosslinked, middle of chain) -> D-Alanine + Two linked disacharide pentapeptide and tetrapeptide murein units (uncrosslinked, middle of chain)  (periplasm)
   Genes: WP_073499136.1 or WP_079190304.1

7. Murein D,D-carboxypeptidase (murein5p4p) (periplasm) (MDDCP4pp), EC 3.4.16.4
   H2O + Two linked disacharide pentapeptide and tetrapeptide murein units (uncrosslinked, middle of chain) -> D-Alanine + Two linked disacharide tetrapeptide murein units (uncrosslinked, middle of chain)  (periplasm)
   Genes: WP_073499136.1 or WP_079190304.1

8. Murein polymerizing transglycosylase 2 (three linked units) (MPTG2)
   Undecaprenyl-diphospho-N-acetylmuramoyl-(N-acetylglucosamine)-L-ala-D-glu-meso-2,6-diaminopimeloyl-D-ala-D-ala [cytosol] + Two linked disacharide pentapeptide murein units (uncrosslinked, middle of chain) [periplasm] -> H+ [cytosol] + Undecaprenyl diphosphate [cytosol] + Three linked disacharide pentapeptide murein units (uncrosslinked, middle of chain) [periplasm]

9. Murein crosslinking transpeptidase 1A:(A2pm->D-ala) (periplasm) (MCTP2App)
   Three linked disacharide pentapeptide murein units (uncrosslinked, middle of chain) -> 2 D-Alanine + Three disacharide linked murein units (pentapeptide crosslinked tetrapeptide (A2pm->D-ala) tetrapeptide corsslinked tetrapeptide (A2pm->D-ala)) (middle of chain)  (periplasm)
   Genes: WP_073493941.1

10. Murein D,D-carboxypeptidase (murein5px4px4p) (periplasm) (MDDCP2pp), EC 3.4.16.4
   H2O + Three disacharide linked murein units (pentapeptide crosslinked tetrapeptide (A2pm->D-ala) tetrapeptide corsslinked tetrapeptide (A2pm->D-ala)) (middle of chain) -> D-Alanine + Three disacharide linked murein units (tetrapeptide crosslinked tetrapeptide (A2pm->D-ala) & tetrapeptide corsslinked tetrapeptide (A2pm->D-ala)) (middle of chain)  (periplasm)
   Genes: WP_073499136.1 or WP_079190304.1